One subsystem of AGORA2 Staphylococcus aureus HI049B, a genome-scale metabolic model of Staphylococcus aureus HI049B, version 2.01: 3 reactions and 4 genes.

- H2O + O-Phospho-4-hydroxy-L-threonine → 4-Hydroxy-L-threonine + phosphate in the cytosol. 4-Hydroxy-L-threonine synthase (EC 4.2.3.1), encoded by SUW_RS07990.
- 4-Phospho-D-erythronate + NAD+ ⇌ H+ + NADH + 2-Oxo-3-hydroxy-4-phosphobutanoate in the cytosol. Erythronate 4-phosphate (4per) dehydrogenase (EC 1.1.1.290), encoded by 1156996.3.1219_4.peg.
- Glyceraldehyde 3-phosphate + L-glutamine + D-ribulose 5-phosphate(2-) → L-glutamate + 3 H2O + H+ + phosphate + Pyridoxal 5-phosphate in the cytosol. Pyridoxine biosynthesis glutamine amidotransferase (EC 2.4.2.-), encoded by SUW_RS04230 or SUW_RS04225.

Subsystem: Vitamin B6 metabolism